A KEGG organism pathway
Organism: Bifidobacterium animalis subsp. lactis AD011 (Prokaryotes > Bacteria > Actinomycetota > Bifidobacterium)
Genes are placed on KEGG's reference pathway by orthology. The organism may not use every step.

## Reaction sequence 1
Step 1: UDP-glucose => UDP-glucuronate. UDP-glucose + H2O + 2 NAD+ <=> UDP-glucuronate + 2 NADH + 2 H+ (R00286, EC 1.1.1.22). Catalysed by UDPglucose 6-dehydrogenase: BLA_0593.
Step 2: UDP-glucuronate <=> UDP-D-galacturonate (R01385, EC 5.1.3.6). Catalysed by UDP-glucuronate 4-epimerase: BLA_0602.

## Further reactions
* L-Ribulose 5-phosphate <=> D-Xylulose 5-phosphate (R05850, EC 5.1.3.4). Catalysed by L-ribulose-5-phosphate 4-epimerase: araD (BLA_0057).

This pathway is Ascorbate and aldarate metabolism - Bifidobacterium animalis subsp. lactis AD011.
KEGG pathway bla00053
Class: Metabolism > Carbohydrate metabolism

## Modules complete in this genome
* UDP-GlcA/GalA biosynthesis, UDP-Glc => UDP-GlcA => UDP-GalA (M00999)
